1515746.3 (emmamglass/ProbioticsAndWomensHealth): Penicillin and cephalosporin biosynthesis
Organism: Shewanella mangrovi
4 reactions and 4 genes.
The model file names no subsystems; reactions are grouped by the subsystem or pathway that their identifiers have in BiGG, VMH, KEGG or MetaCyc, so a group may be only a fragment of its pathway.
Identifiers like tco:Theco_1700 are KEGG genes, often of other species, which seem to stand in for this genome's matching genes.

1. Cephalosporin-C acetylhdrolase (rxn02196_c), EC 3.1.1.41
   Cephalosporin C + H2O ⇌ Deacetylcephalosporin C + Acetate + H+  (cytosol)
   Genes: tco:Theco_1700

2. Penicillin amidohydrolase (rxn06112_c), EC 3.5.1.11
   Penam + H2O ⇌ 6-Aminopenicillanate + Carboxylic acid  (cytosol)
   Genes: talb:FTW19_10555

3. rxn03327 (rxn03327_c), EC 1.21.3.1
   ACV + O2 → Isopenicillin N + 2 H2O  (cytosol)
   Genes: psuu:Psuf_059690

4. (7R)-7-(4-carboxybutanamido)cephalosporanate amidohydrolase (rxn05112_c), EC 3.5.1.93
   7-Glutarylaminocephalosporanate + H2O ⇌ 7-ACA + Glutarate  (cytosol)
   Genes: ag:AAF64242